Vancomycin resistance - Buchnera aphidicola JF99 (Acyrthosiphon pisum)
KEGG pathway bajc01502
Organism: Buchnera aphidicola JF99 (Acyrthosiphon pisum) (Prokaryotes > Bacteria > Enterobacteria > Buchnera)
Projected from a reference pathway through KEGG orthologs, so not all of it need apply to this organism.
Class: Human Diseases > Drug resistance: antimicrobial

## Genes
- mraY (CWS_01160): phospho-N-acetylmuramoyl-pentapeptide-transferase [K01000; EC 2.7.8.13]
- CWS_01165: UDP-N-acetylmuramoylalanyl-D-glutamyl-2 [K01929; EC 6.3.2.10]
- murG (CWS_01145): undecaprenyldiphospho-muramoylpentapeptide beta-N-acetylglucosaminyltransferase [K02563; EC 2.4.1.227]
